Degradation of aromatic compounds - Rhodococcus opacus B4
KEGG pathway rop01220
Organism: Rhodococcus opacus B4 (Prokaryotes > Bacteria > Actinomycetota > Rhodococcus)
The steps and any description are KEGG's general ones. This genome's genes are matched to them by orthology.
Class: Pathway map

Microorganisms are known to be capable of degrading diverse chemical substances including man-made chemicals in the environment that are mostly aromatic compounds. This diagram illustrates combination patterns of reaction modules for biodegradation of aromatic compounds, consisting of three main types of ring dihydroxylation modules, followed by meta- or ortho-cleavage modules, together with an optional preprocessing module for converting methyl group to carboxyl group on the aromatic ring.

## Catechol meta-cleavage, catechol => acetyl-CoA / 4-methylcatechol => propanoyl-CoA (module M00569, complete in this genome)
Step 1: Catechol => 2-Hydroxymuconate semialdehyde. Catechol + Oxygen <=> 2-Hydroxymuconate semialdehyde (R00816, EC 1.13.11.2). Catalysed by catechol 2,3-dioxygenase: ROP_pROB02-01870.
Step 2: 2-Hydroxymuconate semialdehyde => 2-Hydroxymuconate. 2-Hydroxymuconate semialdehyde + NAD+ + H2O <=> 2-Hydroxymuconate + NADH + H+ (R02762, EC 1.2.1.85). Catalysed by aminomuconate-semialdehyde/2-hydroxymuconate-6-semialdehyde dehydrogenase: ROP_37370, ROP_54040.
Step 3: 2-Hydroxymuconate <=> gamma-Oxalocrotonate (R03966, EC 5.3.2.6). Catalysed by 4-oxalocrotonate tautomerase: ROP_07460, ROP_31300, ROP_37480, ROP_54160.
Step 4: gamma-Oxalocrotonate => 2-Hydroxy-2,4-pentadienoate. gamma-Oxalocrotonate <=> 2-Hydroxy-2,4-pentadienoate + CO2 (R02602, EC 4.1.1.77). Catalysed by 2-oxo-3-hexenedioate decarboxylase: ROP_37490, ROP_54170.
Step 5: 2-Hydroxy-2,4-pentadienoate => 4-Hydroxy-2-oxopentanoate. 2-Hydroxy-2,4-pentadienoate + H2O <=> 4-Hydroxy-2-oxopentanoate (R02601, EC 4.2.1.80). Catalysed by 2-keto-4-pentenoate hydratase: ROP_33770, cmtF (ROP_34180), ROP_37500, ROP_44480, ROP_54180, ROP_58600, ROP_pROB02-02260.
Step 6: 4-Hydroxy-2-oxopentanoate => Pyruvate + Acetaldehyde. Acetaldehyde + Pyruvate <=> 4-Hydroxy-2-oxopentanoate (R00750, EC 4.1.3.39). Catalysed by 4-hydroxy 2-oxovalerate aldolase: cmtG (ROP_34160), ROP_37360, ROP_44500, ROP_54050, ROP_58620, ROP_pROB02-02240.
Step 7: Acetaldehyde => Acetyl-CoA. Acetaldehyde + CoA + NAD+ <=> Acetyl-CoA + NADH + H+ (R00228, EC 1.2.1.10). Catalysed by acetaldehyde dehydrogenase: cmtH (ROP_34170), ROP_37350, ROP_44490, ROP_54060, ROP_58610, ROP_pROB02-02250.
Step 8: New starting compound: 4-Methylcatechol => 2-Hydroxy-5-methyl-cis,cis-muconic semialdehyde. 4-Methylcatechol + Oxygen <=> 2-Hydroxy-5-methyl-cis,cis-muconic semialdehyde (R05295, EC 1.13.11.2). Catalysed by catechol 2,3-dioxygenase: ROP_pROB02-01870.
Step 9: 2-Hydroxy-5-methyl-cis,cis-muconic semialdehyde => 2-Hydroxy-5-methyl-cis,cis-muconate. 2-Hydroxy-5-methyl-cis,cis-muconic semialdehyde + NAD+ + H2O <=> 2-Hydroxy-5-methyl-cis,cis-muconate + NADH + H+ (R05353, EC 1.2.1.85). Catalysed by aminomuconate-semialdehyde/2-hydroxymuconate-6-semialdehyde dehydrogenase: ROP_37370, ROP_54040.
Step 10: 2-Hydroxy-5-methyl-cis,cis-muconate <=> 2-Oxo-5-methyl-cis-muconate (R05389, EC 5.3.2.6). Catalysed by 4-oxalocrotonate tautomerase: ROP_07460, ROP_31300, ROP_37480, ROP_54160.
Step 11: 2-Oxo-5-methyl-cis-muconate => 2-Hydroxy-cis-hex-2,4-dienoate. 2-Oxo-5-methyl-cis-muconate <=> 2-Hydroxy-cis-hex-2,4-dienoate + CO2 (R05374, EC 4.1.1.77). Catalysed by 2-oxo-3-hexenedioate decarboxylase: ROP_37490, ROP_54170.
Step 12: 2-Hydroxy-cis-hex-2,4-dienoate => 4-Hydroxy-2-oxohexanoic acid. Reaction R05864. No gene is listed for this step.
Step 13: 4-Hydroxy-2-oxohexanoic acid => Pyruvate + Propanal. Reaction R05298. No gene is listed for this step.
Step 14: Propanal => Propanoyl-CoA. Reaction R09097. No gene is listed for this step.

## Benzoate degradation, benzoate => catechol / methylbenzoate => methylcatechol (module M00551, complete in this genome)
Step 1: Benzoate => (1R,6S)-1,6-Dihydroxycyclohexa-2,4-diene-1-carboxylate. Benzoate + NADH + H+ + Oxygen <=> (1R,6S)-1,6-Dihydroxycyclohexa-2,4-diene-1-carboxylate + NAD+ (R05621, EC 1.14.12.10). Catalysed by benzoate/toluate 1,2-dioxygenase subunit alpha: benA (ROP_20980); benzoate/toluate 1,2-dioxygenase subunit beta: benB (ROP_20990); benzoate/toluate 1,2-dioxygenase reductase component: benC (ROP_21000).
Step 2: (1R,6S)-1,6-Dihydroxycyclohexa-2,4-diene-1-carboxylate => Catechol. (1R,6S)-1,6-Dihydroxycyclohexa-2,4-diene-1-carboxylate + NAD+ <=> Catechol + NADH + CO2 + H+ (R00813, EC 1.3.1.25). Catalysed by dihydroxycyclohexadiene carboxylate dehydrogenase: benD (ROP_21010).
Step 3: New starting compound: Toluate => cis-1,2-Dihydroxy-4-methylcyclohexa-3,5-diene-1-carboxylate. Toluate + Oxygen + NADH + H+ <=> cis-1,2-Dihydroxy-4-methylcyclohexa-3,5-diene-1-carboxylate + NAD+ (R05290, EC 1.14.12.-). Catalysed by benzoate/toluate 1,2-dioxygenase subunit alpha: benA; benzoate/toluate 1,2-dioxygenase subunit beta: benB; benzoate/toluate 1,2-dioxygenase reductase component: benC.
Step 4: cis-1,2-Dihydroxy-4-methylcyclohexa-3,5-diene-1-carboxylate => 4-Methylcatechol. cis-1,2-Dihydroxy-4-methylcyclohexa-3,5-diene-1-carboxylate + NAD+ <=> 4-Methylcatechol + CO2 + NADH + H+ (R05292, EC 1.3.1.67). Catalysed by dihydroxycyclohexadiene carboxylate dehydrogenase: benD.
Step 5: New starting compound: o-Toluate => 1,2-Dihydroxy-6-methylcyclohexa-3,5-dienecarboxylate. o-Toluate + Oxygen + NADH + H+ <=> 1,2-Dihydroxy-6-methylcyclohexa-3,5-dienecarboxylate + NAD+ (R05428, EC 1.14.12.-). Catalysed by benzoate/toluate 1,2-dioxygenase subunit alpha: benA; benzoate/toluate 1,2-dioxygenase subunit beta: benB; benzoate/toluate 1,2-dioxygenase reductase component: benC.
Step 6: 1,2-Dihydroxy-6-methylcyclohexa-3,5-dienecarboxylate => 2,3-Dihydroxytoluene. 1,2-Dihydroxy-6-methylcyclohexa-3,5-dienecarboxylate + NAD+ <=> 2,3-Dihydroxytoluene + NADH + CO2 + H+ (R05314, EC 1.3.1.68). Catalysed by dihydroxycyclohexadiene carboxylate dehydrogenase: benD.
Step 7: New starting compound: m-Methylbenzoate => 1,6-Dihydroxy-5-methylcyclohexa-2,4-dienecarboxylate. m-Methylbenzoate + NADH + Oxygen + H+ <=> 1,6-Dihydroxy-5-methylcyclohexa-2,4-dienecarboxylate + NAD+ (R05665, EC 1.14.12.-). Catalysed by benzoate/toluate 1,2-dioxygenase subunit alpha: benA; benzoate/toluate 1,2-dioxygenase subunit beta: benB; benzoate/toluate 1,2-dioxygenase reductase component: benC.
Step 8: 1,6-Dihydroxy-5-methylcyclohexa-2,4-dienecarboxylate => 2,3-Dihydroxytoluene. 1,6-Dihydroxy-5-methylcyclohexa-2,4-dienecarboxylate + NAD+ <=> 2,3-Dihydroxytoluene + CO2 + NADH + H+ (R05309, EC 1.3.1.-). Catalysed by dihydroxycyclohexadiene carboxylate dehydrogenase: benD.

## Trans-cinnamate degradation, trans-cinnamate => acetyl-CoA (module M00545, complete in this genome)
Step 1: trans-Cinnamate => cis-3-(3-Carboxyethenyl)-3,5-cyclohexadiene-1,2-diol. trans-Cinnamate + Oxygen + NADH + H+ <=> cis-3-(3-Carboxyethenyl)-3,5-cyclohexadiene-1,2-diol + NAD+ (R06783, EC 1.14.12.19). Catalysed by 3-phenylpropionate/trans-cinnamate dioxygenase ferredoxin reductase component: ROP_00740, ROP_10950, ROP_14900, rubB (ROP_22600), ROP_33130, ROP_42790, ROP_45680, thcD (ROP_53800), ROP_70800, rubB (ROP_pROB01-04380); 3-phenylpropionate/trans-cinnamate dioxygenase ferredoxin component: ROP_42810, ROP_70810.
Step 2: cis-3-(3-Carboxyethenyl)-3,5-cyclohexadiene-1,2-diol => trans-2,3-Dihydroxycinnamate. Reaction R06785. No gene is listed for this step.
Step 3: From the substrate of step 1: trans-Cinnamate => trans-3-Hydroxycinnamate. Reaction R06781. No gene is listed for this step.
Step 4: trans-3-Hydroxycinnamate => trans-2,3-Dihydroxycinnamate. trans-3-Hydroxycinnamate + Oxygen + NADH + H+ <=> trans-2,3-Dihydroxycinnamate + H2O + NAD+ (R06787, EC 1.14.13.127). Catalysed by 3-(3-hydroxy-phenyl)propionate hydroxylase: ROP_15300, ROP_33340, ROP_70970.
Step 5: trans-2,3-Dihydroxycinnamate => 2-Hydroxy-6-ketononatrienedioate. trans-2,3-Dihydroxycinnamate + Oxygen <=> 2-Hydroxy-6-ketononatrienedioate (R06788, EC 1.13.11.16). Catalysed by 2,3-dihydroxyphenylpropionate 1,2-dioxygenase: ROP_70940, nimB (ROP_pROB02-01950).
Step 6: 2-Hydroxy-6-ketononatrienedioate => 2-Hydroxy-2,4-pentadienoate. 2-Hydroxy-6-ketononatrienedioate + H2O <=> 2-Hydroxy-2,4-pentadienoate + Fumarate (R06789, EC 3.7.1.14). Catalysed by 2-hydroxy-6-oxonona-2,4-dienedioate hydrolase: cmtE (ROP_46390), ROP_pROB02-01910.
Step 7: 2-Hydroxy-2,4-pentadienoate => 4-Hydroxy-2-oxopentanoate. Reaction R02601 (ROP_33770, cmtF, ROP_37500, ROP_44480, ROP_54180, ROP_58600, ROP_pROB02-02260), as in step 5 of module M00569.
Step 8: 4-Hydroxy-2-oxopentanoate => Acetaldehyde. Reaction R00750 (cmtG, ROP_37360, ROP_44500, ROP_54050, ROP_58620, ROP_pROB02-02240), as in step 6 of module M00569.
Step 9: Acetaldehyde => Acetyl-CoA. Reaction R00228 (cmtH, ROP_37350, ROP_44490, ROP_54060, ROP_58610, ROP_pROB02-02250), as in step 7 of module M00569.

## Catechol ortho-cleavage, catechol => 3-oxoadipate (module M00568, complete in this genome)
Step 1: Catechol => cis,cis-Muconate. Catechol + Oxygen <=> cis,cis-Muconate (R00817, EC 1.13.11.1). Catalysed by catechol 1,2-dioxygenase: catA (ROP_20870), catA (ROP_22420).
Step 2: cis,cis-Muconate <=> (S)-5-Oxo-2,5-dihydrofuran-2-acetate (R06989, EC 5.5.1.1). Catalysed by muconate cycloisomerase: catB (ROP_20860).
Step 3: (S)-5-Oxo-2,5-dihydrofuran-2-acetate <=> 2-Oxo-2,3-dihydrofuran-5-acetate (R06990, EC 5.3.3.4). Catalysed by muconolactone D-isomerase: catC (ROP_20850).
Step 4: 2-Oxo-2,3-dihydrofuran-5-acetate => 3-Oxoadipate. 2-Oxo-2,3-dihydrofuran-5-acetate + H2O <=> 3-Oxoadipate (R02991, EC 3.1.1.24). Catalysed by 3-oxoadipate enol-lactonase: ROP_38460, ROP_pROB01-02450; 3-oxoadipate enol-lactonase / 4-carboxymuconolactone decarboxylase: pcaL (ROP_10540).

## Biphenyl degradation, biphenyl => 2-oxopent-4-enoate + benzoate (module M00543, partly present)
Step 1: Biphenyl => cis-2,3-Dihydro-2,3-dihydroxybiphenyl. Biphenyl + Oxygen + NADH + H+ <=> cis-2,3-Dihydro-2,3-dihydroxybiphenyl + NAD+ (R05263, EC 1.14.12.18). Catalysed by biphenyl 2,3-dioxygenase subunit alpha: bnzA1 (ROP_pROB02-01580); biphenyl 2,3-dioxygenase subunit beta: bnzA2 (ROP_pROB02-01590); biphenyl 2,3-dioxygenase ferredoxin component: bnzA3 (ROP_pROB02-01600); biphenyl 2,3-dioxygenase ferredoxin reductase component: bnzA4 (ROP_pROB02-01610). Alternatively: Biphenyl + Oxygen + NADPH + H+ <=> cis-2,3-Dihydro-2,3-dihydroxybiphenyl + NADP+ (R05264, EC 1.14.12.18). Catalysed by biphenyl 2,3-dioxygenase subunit alpha: bnzA1; biphenyl 2,3-dioxygenase subunit beta: bnzA2; biphenyl 2,3-dioxygenase ferredoxin component: bnzA3; biphenyl 2,3-dioxygenase ferredoxin reductase component: bnzA4.
Step 2: cis-2,3-Dihydro-2,3-dihydroxybiphenyl => Biphenyl-2,3-diol. cis-2,3-Dihydro-2,3-dihydroxybiphenyl + NAD+ <=> Biphenyl-2,3-diol + NADH + H+ (R05239, EC 1.3.1.56). Catalysed by cis-2,3-dihydrobiphenyl-2,3-diol dehydrogenase: bnzB (ROP_pROB02-01630).
Step 3: Biphenyl-2,3-diol => 2-Hydroxy-6-oxo-6-phenylhexa-2,4-dienoate. Biphenyl-2,3-diol + Oxygen <=> 2-Hydroxy-6-oxo-6-phenylhexa-2,4-dienoate (R03462, EC 1.13.11.39). Catalysed by biphenyl-2,3-diol 1,2-dioxygenase: bnzC (ROP_pROB02-01620).
Step 4: 2-Hydroxy-6-oxo-6-phenylhexa-2,4-dienoate => 2-Hydroxy-2,4-pentadienoate + Benzoate. Reaction R02606. No gene is listed for this step.
Step 5: New starting compound: 4-Chlorobiphenyl => cis-2,3-Dihydro-2,3-dihydroxy-4'-chlorobiphenyl. 4-Chlorobiphenyl + Oxygen + NADH + H+ <=> cis-2,3-Dihydro-2,3-dihydroxy-4'-chlorobiphenyl + NAD+ (R05261, EC 1.14.12.18). Catalysed by biphenyl 2,3-dioxygenase subunit alpha: bnzA1; biphenyl 2,3-dioxygenase subunit beta: bnzA2; biphenyl 2,3-dioxygenase ferredoxin component: bnzA3; biphenyl 2,3-dioxygenase ferredoxin reductase component: bnzA4. Alternatively: 4-Chlorobiphenyl + Oxygen + NADPH + H+ <=> cis-2,3-Dihydro-2,3-dihydroxy-4'-chlorobiphenyl + NADP+ (R05262, EC 1.14.12.18). Catalysed by biphenyl 2,3-dioxygenase subunit alpha: bnzA1; biphenyl 2,3-dioxygenase subunit beta: bnzA2; biphenyl 2,3-dioxygenase ferredoxin component: bnzA3; biphenyl 2,3-dioxygenase ferredoxin reductase component: bnzA4.
Step 6: cis-2,3-Dihydro-2,3-dihydroxy-4'-chlorobiphenyl => 2,3-Dihydroxy-4'-chlorobiphenyl. cis-2,3-Dihydro-2,3-dihydroxy-4'-chlorobiphenyl + NAD+ <=> 2,3-Dihydroxy-4'-chlorobiphenyl + NADH + H+ (R05241, EC 1.3.1.56). Catalysed by cis-2,3-dihydrobiphenyl-2,3-diol dehydrogenase: bnzB.
Step 7: 2,3-Dihydroxy-4'-chlorobiphenyl => 2-Hydroxy-6-oxo-6-(4'-chlorophenyl)-hexa-2,4-dienoate. 2,3-Dihydroxy-4'-chlorobiphenyl + Oxygen <=> 2-Hydroxy-6-oxo-6-(4'-chlorophenyl)-hexa-2,4-dienoate (R05245, EC 1.13.11.39). Catalysed by biphenyl-2,3-diol 1,2-dioxygenase: bnzC.
Step 8: 2-Hydroxy-6-oxo-6-(4'-chlorophenyl)-hexa-2,4-dienoate => 2-Hydroxy-2,4-pentadienoate + 4-Chlorobenzoate. Reaction R05359. No gene is listed for this step.

## Further reactions
4-Methylbenzyl alcohol => p-Tolualdehyde. 4-Methylbenzyl alcohol + NAD+ <=> p-Tolualdehyde + NADH + H+ (R05282, EC 1.1.1.90). Catalysed by aryl-alcohol dehydrogenase: adhA (ROP_45670), ROP_46940, adhB (ROP_49550).
2-Methylbenzyl alcohol => 2-Methylbenzaldehyde. 2-Methylbenzyl alcohol + NAD+ <=> 2-Methylbenzaldehyde + NADH + H+ (R05348, EC 1.1.1.90). Catalysed by aryl-alcohol dehydrogenase: adhA, ROP_46940, adhB.
3-Methylbenzyl alcohol => 3-Methylbenzaldehyde. 3-Methylbenzyl alcohol + NAD+ <=> 3-Methylbenzaldehyde + NADH + H+ (R05347, EC 1.1.1.90). Catalysed by aryl-alcohol dehydrogenase: adhA, ROP_46940, adhB.
p-Cumate => cis-2,3-Dihydroxy-2,3-dihydro-p-cumate. p-Cumate + Oxygen + NADH + H+ <=> cis-2,3-Dihydroxy-2,3-dihydro-p-cumate + NAD+ (R05247, EC 1.14.12.25). Catalysed by p-cumate 2,3-dioxygenase subunit alpha: cmtA1 (ROP_46340); p-cumate 2,3-dioxygenase subunit beta: cmtA2 (ROP_46330); p-cumate 2,3-dioxygenase ferredoxin component: cmtA3 (ROP_46320).
cis-2,3-Dihydroxy-2,3-dihydro-p-cumate => 2,3-Dihydroxy-p-cumate. cis-2,3-Dihydroxy-2,3-dihydro-p-cumate + NAD+ <=> 2,3-Dihydroxy-p-cumate + NADH + H+ (R05240, EC 1.3.1.58). Catalysed by 2,3-dihydroxy-2,3-dihydro-p-cumate dehydrogenase: cmtB (ROP_46310).
Benzyl alcohol => Benzaldehyde. Benzyl alcohol + NAD+ <=> Benzaldehyde + NADH + H+ (R01763, EC 1.1.1.90). Catalysed by aryl-alcohol dehydrogenase: adhA, ROP_46940, adhB.
2-Hydroxycyclohexane-1-carbonyl-CoA => 2-Oxocyclohexane-1-carbonyl-CoA. 2-Hydroxycyclohexane-1-carbonyl-CoA + NAD+ <=> 2-Oxocyclohexane-1-carbonyl-CoA + NADH + H+ (R05582, EC 1.1.1.-). Catalysed by 2-hydroxycyclohexanecarboxyl-CoA dehydrogenase: ROP_23820, ROP_28110, ROP_28970, ROP_31200, ROP_45860, ROP_46740.
2-Oxocyclohexane-1-carbonyl-CoA => Pimeloyl-CoA. 2-Oxocyclohexane-1-carbonyl-CoA + H2O <=> Pimeloyl-CoA (R05592, EC 3.1.2.-). Catalysed by 2-ketocyclohexanecarboxyl-CoA hydrolase: menB (ROP_23830), menB (ROP_46000).
Succinate + 2-Hydroxy-2,4-pentadienoate => 2-Hydroxy-6-oxonona-2,4-diene-1,9-dioate. 2-Hydroxy-2,4-pentadienoate + Succinate <=> 2-Hydroxy-6-oxonona-2,4-diene-1,9-dioate + H2O (R02603, EC 3.7.1.14). Catalysed by 2-hydroxy-6-oxonona-2,4-dienedioate hydrolase: cmtE, ROP_pROB02-01910.
4-Methylcatechol => 3-Methyl-cis,cis-hexadienedioate. 4-Methylcatechol + Oxygen <=> 3-Methyl-cis,cis-hexadienedioate (R05299, EC 1.13.11.1). Catalysed by catechol 1,2-dioxygenase: catA.
3-Methyl-cis,cis-hexadienedioate <=> 3-Methylmuconolactone (R09229, EC 5.5.1.1). Catalysed by muconate cycloisomerase: catB.
Toluate => cis-1,2-Dihydroxy-4-methylcyclohexa-3,5-diene-1-carboxylate. Toluate + Oxygen + NADPH + H+ <=> cis-1,2-Dihydroxy-4-methylcyclohexa-3,5-diene-1-carboxylate + NADP+ (R05291, EC 1.14.12.-). Catalysed by benzoate/toluate 1,2-dioxygenase subunit alpha: benA; benzoate/toluate 1,2-dioxygenase subunit beta: benB; benzoate/toluate 1,2-dioxygenase reductase component: benC.
cis-1,2-Dihydroxy-4-methylcyclohexa-3,5-diene-1-carboxylate => 4-Methylcatechol. cis-1,2-Dihydroxy-4-methylcyclohexa-3,5-diene-1-carboxylate + NADP+ <=> 4-Methylcatechol + CO2 + NADPH + H+ (R05293, EC 1.3.1.67). Catalysed by dihydroxycyclohexadiene carboxylate dehydrogenase: benD.
3,4-Dihydroxybenzoate => 3-Carboxy-cis,cis-muconate. 3,4-Dihydroxybenzoate + Oxygen <=> 3-Carboxy-cis,cis-muconate (R01631, EC 1.13.11.3). Catalysed by protocatechuate 3,4-dioxygenase, alpha subunit: pcaG (ROP_10520); protocatechuate 3,4-dioxygenase, beta subunit: pcaH (ROP_10510).
3-Carboxy-cis,cis-muconate => 2-Carboxy-2,5-dihydro-5-oxofuran-2-acetate. 2-Carboxy-2,5-dihydro-5-oxofuran-2-acetate <=> 3-Carboxy-cis,cis-muconate (R03307, EC 5.5.1.2). Catalysed by 3-carboxy-cis,cis-muconate cycloisomerase: pcaB (ROP_10530).
2-Carboxy-2,5-dihydro-5-oxofuran-2-acetate => 2-Oxo-2,3-dihydrofuran-5-acetate. 2-Carboxy-2,5-dihydro-5-oxofuran-2-acetate <=> 2-Oxo-2,3-dihydrofuran-5-acetate + CO2 (R03470, EC 4.1.1.44). Catalysed by 4-carboxymuconolactone decarboxylase: ROP_22740, ROP_47580; 3-oxoadipate enol-lactonase / 4-carboxymuconolactone decarboxylase: pcaL.
4-Hydroxybenzoate => 3,4-Dihydroxybenzoate. 4-Hydroxybenzoate + Oxygen + NADPH + H+ <=> 3,4-Dihydroxybenzoate + NADP+ + H2O (R01298, EC 1.14.13.2). Catalysed by p-hydroxybenzoate 3-monooxygenase: pobA (ROP_22630).
Benzoate => (1R,6S)-1,6-Dihydroxycyclohexa-2,4-diene-1-carboxylate. Benzoate + NADPH + H+ + Oxygen <=> (1R,6S)-1,6-Dihydroxycyclohexa-2,4-diene-1-carboxylate + NADP+ (R05622, EC 1.14.12.10). Catalysed by benzoate/toluate 1,2-dioxygenase subunit alpha: benA; benzoate/toluate 1,2-dioxygenase subunit beta: benB; benzoate/toluate 1,2-dioxygenase reductase component: benC.
2,3-Dihydroxytoluene => 2-Hydroxy-6-keto-2,4-heptadienoate. 2,3-Dihydroxytoluene + Oxygen <=> 2-Hydroxy-6-keto-2,4-heptadienoate (R04089, EC 1.13.11.2). Catalysed by catechol 2,3-dioxygenase: ROP_pROB02-01870.
epsilon-Caprolactone => 6-Hydroxyhexanoic acid. epsilon-Caprolactone + H2O <=> 6-Hydroxyhexanoic acid (R03751, EC 3.1.1.17, 3.1.1.83). Catalysed by gluconolactonase: ROP_31330; epsilon-lactone hydrolase: ROP_60660.
Adipate semialdehyde => Adipate. Adipate semialdehyde + NADP+ + H2O <=> Adipate + NADPH + H+ (R05099, EC 1.2.1.4). Catalysed by NADP-dependent aldehyde dehydrogenase: ROP_04960, ROP_33690.
4-Hydroxyphenylacetate => 3,4-Dihydroxyphenylacetate. 4-Hydroxyphenylacetate + Oxygen + NADH + H+ <=> 3,4-Dihydroxyphenylacetate + NAD+ + H2O (R02698, EC 1.14.14.9). Catalysed by 4-hydroxyphenylacetate 3-monooxygenase: ROP_14550, ROP_20940, ROP_22410, nphA1 (ROP_37410), hpaB (ROP_pROB02-01900); flavin reductase (NADH): hpaC (ROP_25720).
3,4-Dihydroxy-9,10-secoandrosta-1,3,5(10)-triene-9,17-dione => 3-Hydroxy-5,9,17-trioxo-4,5:9,10-disecoandrosta-1(10),2-dien-4-oate. 3,4-Dihydroxy-9,10-secoandrosta-1,3,5(10)-triene-9,17-dione + Oxygen <=> 3-Hydroxy-5,9,17-trioxo-4,5:9,10-disecoandrosta-1(10),2-dien-4-oate (R04597, EC 1.13.11.25). Catalysed by 3,4-dihydroxy-9,10-secoandrosta-1,3,5(10)-triene-9,17-dione 4,5-dioxygenase: ROP_22150, ROP_44560, ROP_58640.
3-Hydroxy-5,9,17-trioxo-4,5:9,10-disecoandrosta-1(10),2-dien-4-oate => 3-[(3aS,4S,7aS)-7a-Methyl-1,5-dioxo-octahydro-1H-inden-4-yl]propanoate. 3-Hydroxy-5,9,17-trioxo-4,5:9,10-disecoandrosta-1(10),2-dien-4-oate + H2O <=> 3-[(3aS,4S,7aS)-7a-Methyl-1,5-dioxo-octahydro-1H-inden-4-yl]propanoate + (2Z,4Z)-2-Hydroxyhexa-2,4-dienoate (R09883, EC 3.7.1.17). Catalysed by 4,5:9,10-diseco-3-hydroxy-5,9,17-trioxoandrosta-1(10),2-diene-4-oate hydrolase: ROP_44550.
3-Vinylcatechol => 2-Hydroxy-6-oxoocta-2,4,7-trienoate. 3-Vinylcatechol + Oxygen <=> 2-Hydroxy-6-oxoocta-2,4,7-trienoate (R05404, EC 1.13.11.2). Catalysed by catechol 2,3-dioxygenase: ROP_pROB02-01870.
2,4-Dichlorophenol => 3,5-Dichlorocatechol. 2,4-Dichlorophenol + Oxygen + NADPH + H+ <=> 3,5-Dichlorocatechol + NADP+ + H2O (R03997, EC 1.14.13.20). Catalysed by 2,4-dichlorophenol 6-monooxygenase: ROP_46190.
2-Hydroxy-6-oxo-octa-2,4-dienoate => Propanoate + 2-Hydroxy-2,4-pentadienoate. 2-Hydroxy-6-oxo-octa-2,4-dienoate + H2O <=> 2-Hydroxy-2,4-pentadienoate + Propanoate (R05366, EC 3.7.1.-). Catalysed by 2-hydroxy-6-oxo-octa-2,4-dienoate hydrolase: ROP_pROB02-01780.
2-Chloromaleylacetate => 2-Maleylacetate. 2-Chloromaleylacetate + NADH <=> 2-Maleylacetate + NAD+ + Cl- (R05355, EC 1.3.1.32). Catalysed by maleylacetate reductase: macA (ROP_42960).
1,1-Dichloro-2,2-bis(4-chlorophenyl)ethylene => cis-3-[2,2-Dichloro-1-(4-chlorophenyl)vinyl]-6-chlorocyclohexa-3,5-diene-1,2-diol. 1,1-Dichloro-2,2-bis(4-chlorophenyl)ethylene + NADH + H+ + Oxygen <=> cis-3-[2,2-Dichloro-1-(4-chlorophenyl)vinyl]-6-chlorocyclohexa-3,5-diene-1,2-diol + NAD+ (R05475, EC 1.14.12.-). Catalysed by biphenyl 2,3-dioxygenase subunit alpha: bnzA1; biphenyl 2,3-dioxygenase subunit beta: bnzA2; biphenyl 2,3-dioxygenase ferredoxin component: bnzA3; biphenyl 2,3-dioxygenase ferredoxin reductase component: bnzA4.
1,1-Dichloro-2-(dihydroxy-4'-chlorophenyl)-2-(4'-chlorophenyl)ethylene => 6-Oxo-2-hydroxy-7-(4'-chlorophenyl)-3,8,8-trichloroocta-2E,4E,7E-trienoate. 1,1-Dichloro-2-(dihydroxy-4'-chlorophenyl)-2-(4'-chlorophenyl)ethylene + Oxygen <=> 6-Oxo-2-hydroxy-7-(4'-chlorophenyl)-3,8,8-trichloroocta-2E,4E,7E-trienoate (R05256, EC 1.13.11.-). Catalysed by biphenyl-2,3-diol 1,2-dioxygenase: bnzC.
4-Chlorophenol => 4-Chlorocatechol. 4-Chlorophenol + Oxygen + NADPH + H+ <=> 4-Chlorocatechol + NADP+ + H2O (R05441, EC 1.14.13.20). Catalysed by 2,4-dichlorophenol 6-monooxygenase: ROP_46190.
(4R,7R)-4-Isopropenyl-7-methyl-2-oxo-oxepanone => (3R)-6-Hydroxy-3-isopropenyl-heptanoate. (4R,7R)-4-Isopropenyl-7-methyl-2-oxo-oxepanone + H2O <=> (3R)-6-Hydroxy-3-isopropenyl-heptanoate (R06390, EC 3.1.1.83). Catalysed by epsilon-lactone hydrolase: ROP_60660.
3-(3-Hydroxyphenyl)propanoic acid => 3-(2,3-Dihydroxyphenyl)propanoate. 3-(3-Hydroxyphenyl)propanoic acid + Oxygen + NADH + H+ <=> 3-(2,3-Dihydroxyphenyl)propanoate + H2O + NAD+ (R06786, EC 1.14.13.127). Catalysed by 3-(3-hydroxy-phenyl)propionate hydroxylase: ROP_15300, ROP_33340, ROP_70970.
3-(2,3-Dihydroxyphenyl)propanoate => 2-Hydroxy-6-oxonona-2,4-diene-1,9-dioate. 3-(2,3-Dihydroxyphenyl)propanoate + Oxygen <=> 2-Hydroxy-6-oxonona-2,4-diene-1,9-dioate (R04376, EC 1.13.11.16). Catalysed by 2,3-dihydroxyphenylpropionate 1,2-dioxygenase: ROP_70940, nimB.
Phenylpropanoate => cis-3-(Carboxy-ethyl)-3,5-cyclo-hexadiene-1,2-diol. Phenylpropanoate + Oxygen + NADH + H+ <=> cis-3-(Carboxy-ethyl)-3,5-cyclo-hexadiene-1,2-diol + NAD+ (R06782, EC 1.14.12.19). Catalysed by 3-phenylpropionate/trans-cinnamate dioxygenase ferredoxin reductase component: ROP_00740, ROP_10950, ROP_14900, rubB, ROP_33130, ROP_42790, ROP_45680, thcD, ROP_70800; 3-phenylpropionate/trans-cinnamate dioxygenase ferredoxin component: ROP_42810, ROP_70810.
1-Hydroxymethylnaphthalene => 1-Naphthaldehyde. 1-Hydroxymethylnaphthalene + NAD+ <=> 1-Naphthaldehyde + NADH + H+ (R06917, EC 1.1.1.1). Catalysed by S-(hydroxymethyl)glutathione dehydrogenase / alcohol dehydrogenase: ROP_01120, ROP_09280, ROP_30230, ROP_pROB02-01230; alcohol dehydrogenase, propanol-preferring: ROP_18670, ROP_46300, adh (ROP_48490).
(2-Naphthyl)methanol => 2-Naphthaldehyde. (2-Naphthyl)methanol + NAD+ <=> 2-Naphthaldehyde + NADH + H+ (R06927, EC 1.1.1.1). Catalysed by S-(hydroxymethyl)glutathione dehydrogenase / alcohol dehydrogenase: ROP_01120, ROP_09280, ROP_30230, ROP_pROB02-01230; alcohol dehydrogenase, propanol-preferring: ROP_18670, ROP_46300, adh.
2-Bromomaleylacetate => 2-Maleylacetate. 2-Bromomaleylacetate + NADH + H+ <=> 2-Maleylacetate + NAD+ + Bromide (R07781, EC 1.3.1.32). Catalysed by maleylacetate reductase: macA.
2-Fluorobenzoate => 6-Fluorocyclohexadiene-cis,cis-1,2-diol-1-carboxylate. 2-Fluorobenzoate + NADH + H+ + Oxygen <=> 6-Fluorocyclohexadiene-cis,cis-1,2-diol-1-carboxylate + NAD+ (R08101, EC 1.14.12.10). Catalysed by benzoate/toluate 1,2-dioxygenase subunit alpha: benA; benzoate/toluate 1,2-dioxygenase subunit beta: benB; benzoate/toluate 1,2-dioxygenase reductase component: benC.
3-Fluorobenzoate => 5-Fluorocyclohexadiene-cis,cis-1,2-diol-1-carboxylate. 3-Fluorobenzoate + NADH + H+ + Oxygen <=> 5-Fluorocyclohexadiene-cis,cis-1,2-diol-1-carboxylate + NAD+ (R08109, EC 1.14.12.10). Catalysed by benzoate/toluate 1,2-dioxygenase subunit alpha: benA; benzoate/toluate 1,2-dioxygenase subunit beta: benB; benzoate/toluate 1,2-dioxygenase reductase component: benC.
5-Fluorocyclohexadiene-cis,cis-1,2-diol-1-carboxylate => 4-Fluorocatechol. 5-Fluorocyclohexadiene-cis,cis-1,2-diol-1-carboxylate + NAD+ <=> 4-Fluorocatechol + NADH + CO2 + H+ (R08112, EC 1.3.1.25). Catalysed by dihydroxycyclohexadiene carboxylate dehydrogenase: benD.
4-Fluorobenzoate => 4-Fluorocyclohexadiene-cis,cis-1,2-diol-1-carboxylate. 4-Fluorobenzoate + NADH + H+ + Oxygen <=> 4-Fluorocyclohexadiene-cis,cis-1,2-diol-1-carboxylate + NAD+ (R08110, EC 1.14.12.10). Catalysed by benzoate/toluate 1,2-dioxygenase subunit alpha: benA; benzoate/toluate 1,2-dioxygenase subunit beta: benB; benzoate/toluate 1,2-dioxygenase reductase component: benC.
4-Fluorocyclohexadiene-cis,cis-1,2-diol-1-carboxylate => 4-Fluorocatechol. 4-Fluorocyclohexadiene-cis,cis-1,2-diol-1-carboxylate + NAD+ <=> 4-Fluorocatechol + NADH + CO2 + H+ (R08113, EC 1.3.1.25). Catalysed by dihydroxycyclohexadiene carboxylate dehydrogenase: benD.

## Modules complete in this genome
Trans-cinnamate degradation, trans-cinnamate => acetyl-CoA (M00545)
Benzoate degradation, benzoate => catechol / methylbenzoate => methylcatechol (M00551)
Catechol ortho-cleavage, catechol => 3-oxoadipate (M00568)
Catechol meta-cleavage, catechol => acetyl-CoA / 4-methylcatechol => propanoyl-CoA (M00569)
